Cardiolipin Biosynthesis CL(11:0/i-13:0/22:0/i-24:0) (SMP0261698)

Organism: Mus musculus
Category: Metabolite Pathway / Metabolic

Summary:
Cardiolipin (CL) is an important component of the inner mitochondrial membrane where it constitutes about 20% of the total lipid composition. It is essential for the optimal function of numerous enzymes that are involved in mitochondrial energy metabolism (Wikipedia). Cardiolipin biosynthesis occurs mainly in the mitochondria, but there also exists an alternative synthesis route for CDP-diacylglycerol that takes place in the endoplasmic reticulum. This second route may supplement this pathway. All membrane-localized enzymes are coloured dark green in the image. First, dihydroxyacetone phosphate (or glycerone phosphate) from glycolysis is used by the cytosolic enzyme glycerol-3-phosphate dehydrogenase [NAD(+)] to synthesize sn-glycerol 3-phosphate. Second, the mitochondrial outer membrane enzyme glycerol-3-phosphate acyltransferase esterifies an acyl-group to the sn-1 position of sn-glycerol 3-phosphate to form 1-acyl-sn-glycerol 3-phosphate (lysophosphatidic acid or LPA). Third, the enzyme 1-acyl-sn-glycerol-3-phosphate acyltransferase converts LPA into phosphatidic acid (PA or 1,2-diacyl-sn-glycerol 3-phosphate) by esterifying an acyl-group to the sn-2 position of the glycerol backbone. PA is then transferred to the inner mitochondrial membrane to continue cardiolipin synthesis. Fourth, magnesium-dependent phosphatidate cytidylyltransferase catalyzes the conversion of PA into CDP-diacylglycerol. Fifth, CDP-diacylglycerol--glycerol-3-phosphate 3-phosphatidyltransferase synthesizes phosphatidylglycerophosphate (PGP). Sixth, phosphatidylglycerophosphatase and protein-tyrosine phosphatase dephosphorylates PGP to form phosphatidylglycerol (PG). Last, cardiolipin synthase catalyzes the synthesis of cardiolipin by transferring a phosphatidyl group from a second CDP-diacylglycerol to PG. It requires a divalent metal cation cofactor.

References:
PMID 3027100, PMID 3755721, PMID 3015943, PMID 1721057, PMID 16682971, PMID 16141072